Cardiolipin Biosynthesis CL(13:0/i-13:0/18:0/i-21:0) (PW198781)

Organism: Homo sapiens
Category: Metabolic

Summary
Cardiolipin (CL) is an important component of the inner mitochondrial membrane where it constitutes about 20% of the total lipid composition. It is essential for the optimal function of numerous enzymes that are involved in mitochondrial energy metabolism (Wikipedia). Cardiolipin biosynthesis occurs mainly in the mitochondria, but there also exists an alternative synthesis route for CDP-diacylglycerol that takes place in the endoplasmic reticulum. This second route may supplement this pathway. All membrane-localized enzymes are coloured dark green in the image. First, dihydroxyacetone phosphate (or glycerone phosphate) from glycolysis is used by the cytosolic enzyme glycerol-3-phosphate dehydrogenase [NAD(+)] to synthesize sn-glycerol 3-phosphate. Second, the mitochondrial outer membrane enzyme glycerol-3-phosphate acyltransferase esterifies an acyl-group to the sn-1 position of sn-glycerol 3-phosphate to form 1-acyl-sn-glycerol 3-phosphate (lysophosphatidic acid or LPA). Third, the enzyme 1-acyl-sn-glycerol-3-phosphate acyltransferase converts LPA into phosphatidic acid (PA or 1,2-diacyl-sn-glycerol 3-phosphate) by esterifying an acyl-group to the sn-2 position of the glycerol backbone. PA is then transferred to the inner mitochondrial membrane to continue cardiolipin synthesis. Fourth, magnesium-dependent phosphatidate cytidylyltransferase catalyzes the conversion of PA into CDP-diacylglycerol. Fifth, CDP-diacylglycerol--glycerol-3-phosphate 3-phosphatidyltransferase synthesizes phosphatidylglycerophosphate (PGP). Sixth, phosphatidylglycerophosphatase and protein-tyrosine phosphatase dephosphorylates PGP to form phosphatidylglycerol (PG). Last, cardiolipin synthase catalyzes the synthesis of cardiolipin by transferring a phosphatidyl group from a second CDP-diacylglycerol to PG. It requires a divalent metal cation cofactor.

References
PMID 16678169, PMID 21173190, PMID 22409430, PMID 16460752